Tetrahydrobiopterin metabolism in Sarcina nov ERR2221241
Subsystem of AGORA2 Sarcina nov ERR2221241, a genome-scale metabolic model of Sarcina nov ERR2221241, version 2.01. It holds 3 reactions and 2 genes.

1. 6, 7-Dihydropteridine Reductase, EC 1.5.1.34
   6,7-dihydrobiopterin + H+ + NADH => NAD+ + 5,6,7,8-tetrahydrobiopterin  (cytosol)
   Genes: ERR2221241.contigs.RAST.CDS.670

2. GTP Cyclohydrolase I, EC 3.5.4.16
   GTP + H2O => 7,8-dihydroneopterin 3-triphosphate(4-) + Formate + H+  (cytosol)
   Genes: ERR2221241.contigs.RAST.CDS.1913

3. NADPH:6, 7-Dihydropteridine Oxidoreductase Ec:1.5.1.34
   6,7-dihydrobiopterin + H+ + NADPH => NADP+ + 5,6,7,8-tetrahydrobiopterin  (cytosol)
   Genes: ERR2221241.contigs.RAST.CDS.670